Fructose and mannose metabolism in Gardnerella vaginalis
Subsystem of 2702.169 (emmamglass/bacterialvaginosis_interactions), a genome-scale metabolic model of Gardnerella vaginalis. It holds 7 reactions and 7 genes.
The model file names no subsystems; reactions are grouped by the subsystem or pathway that their identifiers have in BiGG, VMH, KEGG or MetaCyc, so a group may be only a fragment of its pathway.
Gene identifiers with a prefix, such as ful:C4N20_04100, appear to be sequence matches in KEGG and can belong to other species.

reaction | equation | compartment | EC | gene rule | PMID
rxn33633_c: Mannose-1-Phosphate Guanylyltransferase | D-Mannose1-phosphate + GTP → GDP-mannose + PPi | cytosol | 2.7.7.13 | ful:C4N20_04100 | -
rxn38459_c: D-Fructose 1-phosphate D-glyceraldehyde-3-phosphate-lyase | D-fructose-1-phosphate ⇌ D-Glyceraldehyde + Glycerone-phosphate | cytosol | 4.1.2.13 | gvg:HMPREF0421_20056 | -
rxn31851_c: L-Fuculose-1-Phosphate Lactaldehyde-Lyase | L-Fuculose1-phosphate ⇌ L-Lactaldehyde + Glycerone-phosphate | cytosol | 4.1.2.17 | rpne:NCTC8284_00979 | -
rxn14044_c: L-fucose:NAD+ 1-oxidoreductase | L-Fucose + NAD ⇌ L-Fucono-1,5-lactone + NADH + H+ | cytosol | 1.1.1.122 | gvg:HMPREF0421_20694 | -
rxn32754_c: D-Mannose 6-phosphate 1,6-phosphomutase | D-Mannose1-phosphate ⇌ D-mannose-6-phosphate | cytosol | 5.4.2.8 | hea:HL652_03140 | -
rxn32658_c: ATP:D-fructose 6-phosphotransferase | D-Fructose + ATP ⇌ ADP + H+ + 6-O-phosphonato-beta-D-fructofuranose | cytosol | 2.7.1.1, 2.7.1.4 | gvh:HMPREF9231_0350 | -
rxn02617_c: L-Fuconate hydro-lyase | L-Fuconate → 2-Dehydro-3-deoxy-L-fuconate + H2O | cytosol | 4.2.1.68 | gvg:HMPREF0421_20695 | -